One subsystem of SRR9222461.asm1 (Gibbons-Lab/2021_microbiome_course_data), a genome-scale metabolic model of an organism or community that the file does not name: 3 reactions and 3 genes.
The model file names no subsystems; reactions are grouped by the subsystem or pathway that their identifiers have in BiGG, VMH, KEGG or MetaCyc, so a group may be only a fragment of its pathway.

reaction | equation | compartment | EC | gene rule | PMID
UDP-N-acetylglucosamine diphosphorylase | N-Acetyl-D-glucosamine 1-phosphate + UTP + H+ → Diphosphate + UDP-N-acetyl-D-glucosamine | cytosol | - | k141_106_26 | -
UDP-N-acetylglucosamine 1-carboxyvinyltransferase | Phosphoenolpyruvate + UDP-N-acetyl-D-glucosamine → Phosphate + UDP-N-acetyl-3-O-(1-carboxyvinyl)-D-glucosamine | cytosol | - | k141_121_11 | -
UDP-N-acetylglucosamine-N-acetylmuramyl-(pentapeptide)pyrophosphoryl-undecaprenol N-acetylglucosamine transferase | Undecaprenyl-diphospho-N-acetylmuramoyl-L-alanyl-gamma-D-glutamyl-L-lysyl-D-alanyl-D-alanine + UDP-N-acetyl-D-glucosamine ⇌ Undecaprenyl-diphospho-N-acetylmuramoyl-(N-acetylglucosamine)-L-alanyl-gamma-D-glutamyl-L-lysyl-D-alanyl-D-alanine + UDP + H+ | cytosol | - | k141_106_51 | -

Subsystem: Cell Wall/Membrane/Envelope Metabolism